YT_bin_21_pep (JianfengLiu1/Biohydrogen_GEMs_iMeta): Transport, solvent extrusion
Organism: an organism or community that the file does not name
4 reactions and 3 genes.
The model file names no subsystems; reactions are grouped by the subsystem or pathway that their identifiers have in BiGG, VMH, KEGG or MetaCyc, so a group may be only a fragment of its pathway.

1. Chloramphenicol extrusion (CMt2ex)
   Chloramphenicol [cytosol] + H+ [periplasm] -> Chloramphenicol [extracellular space] + H+ [cytosol]
   Genes: YT_bin_21_GM000461 and YT_bin_21_GM001260

2. Formaldehyde extrusion pump (FALDep)
   Formaldehyde [cytosol] + H+ [periplasm] -> Formaldehyde [extracellular space] + H+ [cytosol]
   Genes: YT_bin_21_GM000379

3. P xylene  transport out via proton antiport  cytosolexternal (PXYLt5)
   H+ [periplasm] + P-methyltoluene [cytosol] -> H+ [cytosol] + P-methyltoluene [extracellular space]
   Genes: YT_bin_21_GM000461 and YT_bin_21_GM001260

4. P xylene transport out via proton antiport  periplasmexternal (PXYLt6)
   H+ [periplasm] + P-methyltoluene [periplasm] -> H+ [cytosol] + P-methyltoluene [extracellular space]
   Genes: YT_bin_21_GM000461 and YT_bin_21_GM001260